One subsystem of bin10.fa_assembly.RAST.mdl (vicru93/Community-scale-metabolic-modelling-in-AD), a genome-scale metabolic model of an organism or community that the file does not name: 13 reactions and 21 genes.
The model file names no subsystems; reactions are grouped by the subsystem or pathway that their identifiers have in BiGG, VMH, KEGG or MetaCyc, so a group may be only a fragment of its pathway.

1. acetyl-CoA:L-serine O-acetyltransferase, EC 2.3.1.30
   Acetyl-CoA + L-Serine -> CoA + O-Acetyl-L-serine  (cytosol)
   Genes: bin10.fa_assembly.RAST.CDS.1876_mRNA and bin10.fa_assembly.RAST.CDS.1876

2. O3-acetyl-L-serine:hydrogen-sulfide 2-amino-2-carboxyethyltransferase, EC 2.5.1.65, 2.5.1.47
   H2S + O-Acetyl-L-serine -> Acetate + L-Cysteine  (cytosol)
   Genes: bin10.fa_assembly.RAST.CDS.432 and bin10.fa_assembly.RAST.CDS.432_mRNA

3. L-Cysteine:2-oxoglutarate aminotransferase, EC 2.6.1.1, 2.6.1.3
   2-Oxoglutarate + L-Cysteine <-> L-Glutamate + Mercaptopyruvate  (cytosol)
   Genes: bin10.fa_assembly.RAST.CDS.771_mRNA and bin10.fa_assembly.RAST.CDS.1341 and bin10.fa_assembly.RAST.CDS.771 and bin10.fa_assembly.RAST.CDS.389_mRNA and bin10.fa_assembly.RAST.CDS.389

4. L-Cysteate:2-oxoglutarate aminotransferase, EC 2.6.1.1
   2-Oxoglutarate + L-Cysteate <-> L-Glutamate + 3-Sulfopyruvate  (cytosol)
   Genes: bin10.fa_assembly.RAST.CDS.771_mRNA and bin10.fa_assembly.RAST.CDS.1341 and bin10.fa_assembly.RAST.CDS.771 and bin10.fa_assembly.RAST.CDS.389_mRNA and bin10.fa_assembly.RAST.CDS.389

5. O-Succinyl-L-homoserine succinate-lyase (adding cysteine), EC 4.2.99.9, 2.5.1.48
   L-Cysteine + O-Succinyl-L-homoserine -> Succinate + H+ + (2R)-2-azaniumyl-4-{[(2R)-2-azaniumyl-2-carboxylatoethyl]sulfanyl}butanoate  (cytosol)
   Genes: bin10.fa_assembly.RAST.CDS.1782 and bin10.fa_assembly.RAST.CDS.455

6. O-acetyl-L-homoserine:hydrogen sulfide S-(3-amino-3-carboxypropyl)transferase, EC 4.2.99.10, 2.5.1.49
   H2S + O-Acetyl-L-homoserine -> Acetate + Homocysteine  (cytosol)
   Genes: bin10.fa_assembly.RAST.CDS.1782 and bin10.fa_assembly.RAST.CDS.455

7. 5-Methyltetrahydrofolate:L-homocysteine S-methyltransferase, EC 2.1.1.13
   Homocysteine + 5-Methyltetrahydrofolate <-> L-Methionine + Tetrahydrofolate  (cytosol)
   Genes: bin10.fa_assembly.RAST.CDS.1721_mRNA and bin10.fa_assembly.RAST.CDS.1721

8. ATP:L-methionine S-adenosyltransferase, EC 2.5.1.6
   H2O + ATP + L-Methionine -> Phosphate + PPi + S-Adenosyl-L-methionine + H+  (cytosol)
   Genes: bin10.fa_assembly.RAST.CDS.535 and bin10.fa_assembly.RAST.CDS.535_mRNA

9. L-methionine:oxidized-thioredoxin S-oxidoreductase, EC 1.8.4.13, 1.8.4.14
   H2O + L-Methionine + trdox <-> L-Methionine S-oxide + trdrd  (cytosol)
   Genes: bin10.fa_assembly.RAST.CDS.500_mRNA and bin10.fa_assembly.RAST.CDS.500 and bin10.fa_assembly.RAST.CDS.1422 and bin10.fa_assembly.RAST.CDS.1422_mRNA

10. O-acetyl-L-homoserine acetate-lyase (L-homocysteine forming)
   H2S2O3 + O-Acetyl-L-homoserine + trdrd -> Acetate + H+ + Sulfite + Homocysteine + trdox  (cytosol)
   Genes: bin10.fa_assembly.RAST.CDS.1782 and bin10.fa_assembly.RAST.CDS.455

11. Succinyl-CoA:L-homoserine O-succinyltransferase, EC 2.3.1.46
   Succinyl-CoA + L-Homoserine -> CoA + O-Succinyl-L-homoserine  (cytosol)
   Genes: bin10.fa_assembly.RAST.CDS.1884 and bin10.fa_assembly.RAST.CDS.1884_mRNA

12. O4-succinyl-L-homoserine:hydrogen sulfide S-(3-amino-3-carboxypropyl)transferase, EC 2.5.1.48, 2.5.1.-
   H2S + O-Succinyl-L-homoserine -> Succinate + Homocysteine  (cytosol)
   Genes: bin10.fa_assembly.RAST.CDS.1782 and bin10.fa_assembly.RAST.CDS.455

13. S-Adenosyl-L-homocysteine hydrolase, EC 3.3.1.1
   H2O + S-Adenosyl-homocysteine -> Homocysteine + Adenosine  (cytosol)

Subsystem: Cysteine and methionine metabolism